Pathway: 2-Oxocarboxylic acid metabolism - Acidianus sp. HS-5
KEGG pathway acih01210
Organism: Acidianus sp. HS-5 (Prokaryotes > Archaea > Thermoproteota > Acidianus)
Derived from the reference map by orthology, which does not show that the pathway is active here.
Class: Pathway map

Citrate cycle, first carbon oxidation, oxaloacetate => 2-oxoglutarate (module M00010, complete in this genome)
1. Oxaloacetate + Acetyl-CoA => Citrate. Citrate + CoA <=> Acetyl-CoA + H2O + Oxaloacetate (R00351, EC 2.3.3.1, 2.3.3.5). Catalysed by citrate synthase: HS5_05180, HS5_09260, HS5_15950.
2. Citrate => Isocitrate. Citrate <=> cis-Aconitate + H2O (R01325, EC 4.2.1.3). Catalysed by aconitate hydratase: HS5_23070. Then: Isocitrate <=> cis-Aconitate + H2O (R01900, EC 4.2.1.3). Catalysed by aconitate hydratase: HS5_23070. Alternatively: Citrate <=> Isocitrate (R01324, EC 4.2.1.3). Catalysed by aconitate hydratase: HS5_23070.
3. Isocitrate => 2-Oxoglutarate. Isocitrate + NADP+ <=> Oxalosuccinate + NADPH + H+ (R01899, EC 1.1.1.42). Catalysed by isocitrate dehydrogenase: HS5_12550. Then: Oxalosuccinate <=> 2-Oxoglutarate + CO2 (R00268, EC 1.1.1.42). Catalysed by isocitrate dehydrogenase: HS5_12550. Alternatively: Isocitrate + NADP+ <=> 2-Oxoglutarate + CO2 + NADPH + H+ (R00267, EC 1.1.1.42). Catalysed by isocitrate dehydrogenase: HS5_12550.

Lysine biosynthesis, mediated by LysW, 2-aminoadipate => lysine (module M00031, complete in this genome)
1. L-2-Aminoadipate => LysW-gamma-L-alpha-aminoadipate. L-2-Aminoadipate + alpha-Aminoadipate carrier protein LysW + ATP <=> LysW-gamma-L-alpha-aminoadipate + ADP + Orthophosphate (R09775, EC 6.3.2.43). Catalysed by [lysine-biosynthesis-protein LysW]---L-2-aminoadipate ligase: HS5_22620.
2. LysW-gamma-L-alpha-aminoadipate => LysW-gamma-L-alpha-aminoadipyl 6-phosphate. LysW-gamma-L-alpha-aminoadipate + ATP <=> LysW-gamma-L-alpha-aminoadipyl 6-phosphate + ADP (R09776, EC 2.7.2.17). Catalysed by [amino group carrier protein]-L-2-aminoadipate/L-glutamate 6-kinase: HS5_22590.
3. LysW-gamma-L-alpha-aminoadipyl 6-phosphate => LysW-gamma-L-alpha-aminoadipate 6-semialdehyde. LysW-gamma-L-alpha-aminoadipyl 6-phosphate + NADPH + H+ <=> LysW-gamma-L-alpha-aminoadipate 6-semialdehyde + NADP+ + Orthophosphate (R09777, EC 1.2.1.103). Catalysed by [amino group carrier protein]-6-phospho-L-2-aminoadipate/5-phospho-L-glutamate reductase: HS5_22580.
4. LysW-gamma-L-alpha-aminoadipate 6-semialdehyde => LysW-gamma-L-lysine. LysW-gamma-L-alpha-aminoadipate 6-semialdehyde + L-Glutamate <=> LysW-gamma-L-lysine + 2-Oxoglutarate (R09778, EC 2.6.1.118). Catalysed by [amino-group carrier protein]-gamma-(L-lysyl/L-ornithyl)-L-glutamate aminotransferase: HS5_22630.
5. LysW-gamma-L-lysine => L-Lysine. LysW-gamma-L-lysine + H2O <=> L-Lysine + alpha-Aminoadipate carrier protein LysW (R09779, EC 3.5.1.130). Catalysed by [amino group carrier protein]-lysine/ornithine hydrolase: HS5_22640.

Ornithine biosynthesis, mediated by LysW, glutamate => ornithine (module M00763, complete in this genome)
1. L-Glutamate => LysW-L-glutamate. L-Glutamate + alpha-Aminoadipate carrier protein LysW + ATP <=> LysW-L-glutamate + ADP + Orthophosphate (R10929, EC 6.3.2.60). Catalysed by glutamate---[amino group carrier protein] ligase: HS5_25000.
2. LysW-L-glutamate => LysW-L-glutamyl 5-phosphate. LysW-L-glutamate + ATP <=> LysW-L-glutamyl 5-phosphate + ADP (R10930, EC 2.7.2.19). Catalysed by [amino group carrier protein]-L-2-aminoadipate/L-glutamate 6-kinase: HS5_22590.
3. LysW-L-glutamyl 5-phosphate => LysW-L-glutamate 5-semialdehyde. LysW-L-glutamyl 5-phosphate + NADPH + H+ <=> LysW-L-glutamate 5-semialdehyde + NADP+ + Orthophosphate (R10931, EC 1.2.1.106). Catalysed by [amino group carrier protein]-6-phospho-L-2-aminoadipate/5-phospho-L-glutamate reductase: HS5_22580.
4. LysW-L-glutamate 5-semialdehyde => LysW-L-ornithine. LysW-L-glutamate 5-semialdehyde + L-Glutamate <=> LysW-L-ornithine + 2-Oxoglutarate (R10932, EC 2.6.1.-). Catalysed by [amino-group carrier protein]-gamma-(L-lysyl/L-ornithyl)-L-glutamate aminotransferase: HS5_22630.
5. LysW-L-ornithine => L-Ornithine. LysW-L-ornithine + H2O <=> L-Ornithine + alpha-Aminoadipate carrier protein LysW (R10933, EC 3.5.1.132). Catalysed by [amino group carrier protein]-lysine/ornithine hydrolase: HS5_22640.

Leucine biosynthesis, 2-oxoisovalerate => 2-oxoisocaproate (module M00432, complete in this genome)
1. 3-Methyl-2-oxobutanoic acid + Acetyl-CoA => alpha-Isopropylmalate. alpha-Isopropylmalate + CoA <=> Acetyl-CoA + 3-Methyl-2-oxobutanoic acid + H2O (R01213, EC 2.3.3.13). Catalysed by 2-isopropylmalate synthase: HS5_10120, HS5_18420, HS5_28420.
2. alpha-Isopropylmalate => (2R,3S)-3-Isopropylmalate. alpha-Isopropylmalate <=> 2-Isopropylmaleate + H2O (R03968, EC 4.2.1.33). Catalysed by 3-isopropylmalate/(R)-2-methylmalate dehydratase large subunit: HS5_08940; 3-isopropylmalate/(R)-2-methylmalate dehydratase small subunit: HS5_08950. Then: (2R,3S)-3-Isopropylmalate <=> 2-Isopropylmaleate + H2O (R04001, EC 4.2.1.33). Catalysed by 3-isopropylmalate/(R)-2-methylmalate dehydratase large subunit: HS5_08940; 3-isopropylmalate/(R)-2-methylmalate dehydratase small subunit: HS5_08950.
3. (2R,3S)-3-Isopropylmalate => 4-Methyl-2-oxopentanoate. (2R,3S)-3-Isopropylmalate + NAD+ <=> (2S)-2-Isopropyl-3-oxosuccinate + NADH + H+ (R04426, EC 1.1.1.85). Catalysed by 3-isopropylmalate dehydrogenase: HS5_22160. Then: 4-Methyl-2-oxopentanoate + CO2 <=> (2S)-2-Isopropyl-3-oxosuccinate (R01652). Non-enzymatic.

Valine/isoleucine biosynthesis, pyruvate => valine / 2-oxobutanoate => isoleucine (module M00019, partly present)
1. Pyruvate => (S)-2-Acetolactate. (S)-2-Acetolactate + CO2 <=> 2 Pyruvate (R00226, EC 2.2.1.6). Catalysed by acetolactate synthase I/II/III large subunit: HS5_05870, HS5_25600.
2. (S)-2-Acetolactate <=> 3-Hydroxy-3-methyl-2-oxobutanoic acid (R05071, EC 1.1.1.86). Catalysed by ketol-acid reductoisomerase: HS5_25620.
3. 3-Hydroxy-3-methyl-2-oxobutanoic acid => (R)-2,3-Dihydroxy-3-methylbutanoate. (R)-2,3-Dihydroxy-3-methylbutanoate + NADP+ <=> 3-Hydroxy-3-methyl-2-oxobutanoic acid + NADPH + H+ (R04440, EC 1.1.1.86). Catalysed by ketol-acid reductoisomerase: HS5_25620.
  Alternative to steps 2-3: (S)-2-Acetolactate => (R)-2,3-Dihydroxy-3-methylbutanoate. (R)-2,3-Dihydroxy-3-methylbutanoate + NADP+ <=> (S)-2-Acetolactate + NADPH + H+ (R04439, EC 1.1.1.86). Catalysed by ketol-acid reductoisomerase: HS5_25620.
4. (R)-2,3-Dihydroxy-3-methylbutanoate => 3-Methyl-2-oxobutanoic acid. (R)-2,3-Dihydroxy-3-methylbutanoate <=> 3-Methyl-2-oxobutanoic acid + H2O (R04441, EC 4.2.1.9). Catalysed by dihydroxy-acid dehydratase: HS5_12490.
5. 3-Methyl-2-oxobutanoic acid <=> L-Valine. Reaction R01214. No gene is listed for this step.
6. New starting compound: 2-Oxobutanoate => (S)-2-Aceto-2-hydroxybutanoate. Pyruvate + 2-Oxobutanoate <=> (S)-2-Aceto-2-hydroxybutanoate + CO2 (R08648, EC 2.2.1.6). Catalysed by acetolactate synthase I/II/III large subunit: HS5_05870, HS5_25600.
7. (S)-2-Aceto-2-hydroxybutanoate <=> (R)-3-Hydroxy-3-methyl-2-oxopentanoate (R05069, EC 1.1.1.86). Catalysed by ketol-acid reductoisomerase: HS5_25620.
8. (R)-3-Hydroxy-3-methyl-2-oxopentanoate => (R)-2,3-Dihydroxy-3-methylpentanoate. (R)-2,3-Dihydroxy-3-methylpentanoate + NADP+ <=> (R)-3-Hydroxy-3-methyl-2-oxopentanoate + NADPH + H+ (R05068, EC 1.1.1.86). Catalysed by ketol-acid reductoisomerase: HS5_25620.
9. (R)-2,3-Dihydroxy-3-methylpentanoate => (S)-3-Methyl-2-oxopentanoic acid. (R)-2,3-Dihydroxy-3-methylpentanoate <=> (S)-3-Methyl-2-oxopentanoic acid + H2O (R05070, EC 4.2.1.9). Catalysed by dihydroxy-acid dehydratase: HS5_12490.
10. (S)-3-Methyl-2-oxopentanoic acid <=> L-Isoleucine. Reaction R02199. No gene is listed for this step.

Isoleucine biosynthesis, pyruvate => 2-oxobutanoate (module M00535, partly present)
1. Pyruvate => (R)-2-Methylmalate. Reaction R07399. No gene is listed for this step.
2. (R)-2-Methylmalate => 2-Methylmaleate. (R)-2-Methylmalate <=> 2-Methylmaleate + H2O (R03896, EC 4.2.1.35). Catalysed by 3-isopropylmalate/(R)-2-methylmalate dehydratase large subunit: HS5_08940; 3-isopropylmalate/(R)-2-methylmalate dehydratase small subunit: HS5_08950.
3. 2-Methylmaleate => D-erythro-3-Methylmalate. 2-Methylmaleate + H2O <=> D-erythro-3-Methylmalate (R03898, EC 4.2.1.35). Catalysed by 3-isopropylmalate/(R)-2-methylmalate dehydratase large subunit: HS5_08940; 3-isopropylmalate/(R)-2-methylmalate dehydratase small subunit: HS5_08950.
4. D-erythro-3-Methylmalate => 2-Oxobutanoate. 2-Oxobutanoate + CO2 + NADH + H+ <=> D-erythro-3-Methylmalate + NAD+ (R00994, EC 1.1.1.85). Catalysed by 3-isopropylmalate dehydrogenase: HS5_22160.

Further reactions
  L-Aspartate => 4-Phospho-L-aspartate. ATP + L-Aspartate <=> ADP + 4-Phospho-L-aspartate (R00480, EC 2.7.2.4). Catalysed by aspartate kinase: HS5_27740.
  4-Phospho-L-aspartate => L-Aspartate 4-semialdehyde. L-Aspartate 4-semialdehyde + Orthophosphate + NADP+ <=> 4-Phospho-L-aspartate + NADPH + H+ (R02291, EC 1.2.1.11). Catalysed by aspartate-semialdehyde dehydrogenase: HS5_27750.
  Links 2-Oxoglutarate + L-Phenylalanine and L-Glutamate + Phenylpyruvate. L-Phenylalanine + 2-Oxoglutarate <=> Phenylpyruvate + L-Glutamate (R00694, EC 2.6.1.1). Catalysed by aspartate aminotransferase: HS5_27590.
  Links 2-Oxoglutarate + L-Tyrosine and L-Glutamate + 3-(4-Hydroxyphenyl)pyruvate. L-Tyrosine + 2-Oxoglutarate <=> 3-(4-Hydroxyphenyl)pyruvate + L-Glutamate (R00734, EC 2.6.1.1). Catalysed by aspartate aminotransferase: HS5_27590.
  2-Oxoglutarate => Succinyl-CoA. 2 Reduced ferredoxin + Succinyl-CoA + CO2 + 2 H+ <=> 2 Oxidized ferredoxin + 2-Oxoglutarate + CoA (R01197, EC 1.2.7.11, 1.2.7.3). Catalysed by 2-oxoglutarate/2-oxoacid ferredoxin oxidoreductase subunit alpha: HS5_13450, HS5_15880; 2-oxoglutarate/2-oxoacid ferredoxin oxidoreductase subunit beta: HS5_13440, HS5_15890.
  2-Oxoglutarate => Succinyl-CoA. 2-Oxoglutarate + CoA + NAD+ <=> Succinyl-CoA + CO2 + NADH + H+ (R08549, EC 1.2.1.105). Catalysed by dihydrolipoyl dehydrogenase: HS5_01310, HS5_13420, HS5_19060, HS5_25180.
  2-Oxoadipate => Glutaryl-CoA. 2-Oxoadipate + CoA + NAD+ <=> Glutaryl-CoA + CO2 + NADH + H+ (R01933, EC 1.2.1.-). Catalysed by dihydrolipoyl dehydrogenase: HS5_01310, HS5_13420, HS5_19060, HS5_25180.
  2-Oxoadipate <=> L-2-Aminoadipate. L-2-Aminoadipate + 2-Oxoglutarate <=> 2-Oxoadipate + L-Glutamate (R01939, EC 2.6.1.39). Catalysed by 2-aminoadipate transaminase: HS5_19470.
  Pyruvate => Acetyl-CoA. Pyruvate + CoA + NAD+ <=> Acetyl-CoA + CO2 + NADH + H+ (R00209, EC 1.2.1.104). Catalysed by dihydrolipoyl dehydrogenase: HS5_01310, HS5_13420, HS5_19060, HS5_25180.
  Pyruvate => Acetyl-CoA. 2 Reduced ferredoxin + Acetyl-CoA + CO2 + 2 H+ <=> 2 Oxidized ferredoxin + Pyruvate + CoA (R01196, EC 1.2.7.1, 1.2.7.11). Catalysed by pyruvate ferredoxin oxidoreductase alpha subunit: HS5_04920, HS5_07360; pyruvate ferredoxin oxidoreductase beta subunit: HS5_04910, HS5_07350; pyruvate ferredoxin oxidoreductase delta subunit: HS5_04930, HS5_07370; pyruvate ferredoxin oxidoreductase gamma subunit: HS5_04940, HS5_07380; 2-oxoglutarate/2-oxoacid ferredoxin oxidoreductase subunit alpha: HS5_13450, HS5_15880; 2-oxoglutarate/2-oxoacid ferredoxin oxidoreductase subunit beta: HS5_13440, HS5_15890.
  3-Methyl-2-oxobutanoic acid => 2-Methylpropanoyl-CoA. 3-Methyl-2-oxobutanoic acid + CoA + NAD+ <=> 2-Methylpropanoyl-CoA + CO2 + NADH + H+ (R01210, EC 1.2.1.25). Catalysed by dihydrolipoyl dehydrogenase: HS5_01310, HS5_13420, HS5_19060, HS5_25180.
  2-Oxobutanoate => Propanoyl-CoA. 2 Oxidized ferredoxin + 2-Oxobutanoate + CoA <=> 2 Reduced ferredoxin + Propanoyl-CoA + CO2 + 2 H+ (R01199, EC 1.2.7.1). Catalysed by pyruvate ferredoxin oxidoreductase alpha subunit: HS5_04920, HS5_07360; pyruvate ferredoxin oxidoreductase beta subunit: HS5_04910, HS5_07350; pyruvate ferredoxin oxidoreductase delta subunit: HS5_04930, HS5_07370; pyruvate ferredoxin oxidoreductase gamma subunit: HS5_04940, HS5_07380.
  (S)-3-Methyl-2-oxopentanoic acid => (S)-2-Methylbutanoyl-CoA. (S)-3-Methyl-2-oxopentanoic acid + CoA + NAD+ <=> (S)-2-Methylbutanoyl-CoA + CO2 + NADH + H+ (R03171, EC 1.2.1.25). Catalysed by dihydrolipoyl dehydrogenase: HS5_01310, HS5_13420, HS5_19060, HS5_25180.
  Oxaloacetate <=> L-Aspartate. L-Aspartate + 2-Oxoglutarate <=> Oxaloacetate + L-Glutamate (R00355, EC 2.6.1.1). Catalysed by aspartate aminotransferase: HS5_27590.
  alpha-Isopropylmalate => (2R,3S)-3-Isopropylmalate. (2R,3S)-3-Isopropylmalate <=> alpha-Isopropylmalate (R10170, EC 4.2.1.33). Catalysed by 3-isopropylmalate/(R)-2-methylmalate dehydratase large subunit: HS5_08940; 3-isopropylmalate/(R)-2-methylmalate dehydratase small subunit: HS5_08950.
  (2R,3S)-3-Isopropylmalate => 4-Methyl-2-oxopentanoate. (2R,3S)-3-Isopropylmalate + NAD+ <=> 4-Methyl-2-oxopentanoate + CO2 + NADH + H+ (R10052, EC 1.1.1.85). Catalysed by 3-isopropylmalate dehydrogenase: HS5_22160.
  4-Methyl-2-oxopentanoate => 3-Methylbutanoyl-CoA. 4-Methyl-2-oxopentanoate + CoA + NAD+ <=> 3-Methylbutanoyl-CoA + CO2 + NADH + H+ (R01651, EC 1.2.1.25). Catalysed by dihydrolipoyl dehydrogenase: HS5_01310, HS5_13420, HS5_19060, HS5_25180.
  L-Alanine <=> Pyruvate. L-Alanine + Glyoxylate <=> Pyruvate + Glycine (R00369, EC 2.6.1.-). Catalysed by 2-aminoadipate transaminase: HS5_19470.
  2-(2'-Methylthio)ethylmalic acid <=> 3-(2'-Methylthio)ethylmalic acid (R08620, EC 4.2.1.170). Catalysed by 3-isopropylmalate/(R)-2-methylmalate dehydratase large subunit: HS5_08940.
  2-(3'-Methylthio)propylmalic acid <=> 3-(3'-Methylthio)propylmalic acid (R08624, EC 4.2.1.170). Catalysed by 3-isopropylmalate/(R)-2-methylmalate dehydratase large subunit: HS5_08940.
  2-(4'-Methylthio)butylmalic acid <=> 3-(4'-Methylthio)butylmalic acid (R08628, EC 4.2.1.170). Catalysed by 3-isopropylmalate/(R)-2-methylmalate dehydratase large subunit: HS5_08940.
  2-(5'-Methylthio)pentylmalic acid <=> 3-(5'-Methylthio)pentylmalic acid (R08634, EC 4.2.1.170). Catalysed by 3-isopropylmalate/(R)-2-methylmalate dehydratase large subunit: HS5_08940.
  2-(6'-Methylthio)hexylmalic acid <=> 3-(6'-Methylthio)hexylmalic acid (R08641, EC 4.2.1.170). Catalysed by 3-isopropylmalate/(R)-2-methylmalate dehydratase large subunit: HS5_08940.
  2-(7'-Methylthio)heptylmalic acid <=> 3-(7'-Methylthio)heptylmalic acid (R08645, EC 4.2.1.170). Catalysed by 3-isopropylmalate/(R)-2-methylmalate dehydratase large subunit: HS5_08940.

Modules complete in this genome
  Lysine biosynthesis, mediated by LysW, 2-aminoadipate => lysine (M00031)
  Citrate cycle, first carbon oxidation, oxaloacetate => 2-oxoglutarate (M00010)
  Citrate cycle, second carbon oxidation, 2-oxoglutarate => oxaloacetate (M00011)
  Ornithine biosynthesis, mediated by LysW, glutamate => ornithine (M00763)
  Leucine biosynthesis, 2-oxoisovalerate => 2-oxoisocaproate (M00432)
  Pyruvate oxidation, pyruvate => acetyl-CoA (M00307)
